Pathway: Metabolic pathways - Microbulbifer bruguierae (part 1 of 7)
KEGG pathway mbrg01100
Organism: Microbulbifer bruguierae (Prokaryotes > Bacteria > other Gammaproteobacteria > Microbulbifer)
Projected from a reference pathway through KEGG orthologs, so not all of it need apply to this organism.
Class: Pathway map

## Fatty acid biosynthesis, elongation (module M00083, complete in this genome)
1) Acetyl-[acyl-carrier protein] + Malonyl-[acyl-carrier protein] <=> Acetoacetyl-[acp]. Acetyl-[acyl-carrier protein] + Malonyl-[acyl-carrier protein] <=> Acetoacetyl-[acp] + CO2 + Acyl-carrier protein (R04355, EC 2.3.1.179, 2.3.1.41). Catalysed by 3-oxoacyl-[acyl-carrier-protein] synthase I: fabB (PVT68_07955), PVT68_10870; 3-oxoacyl-[acyl-carrier-protein] synthase II: fabF (PVT68_01655), PVT68_10855.
2) Acetoacetyl-[acp] <=> (3R)-3-Hydroxybutanoyl-[acyl-carrier protein]. (3R)-3-Hydroxybutanoyl-[acyl-carrier protein] + NADP+ <=> Acetoacetyl-[acp] + NADPH + H+ (R04533, EC 1.1.1.100). Catalysed by 3-oxoacyl-[acyl-carrier protein] reductase: fabG (PVT68_01645), PVT68_04900, fabG (PVT68_10860), PVT68_18100.
3) (3R)-3-Hydroxybutanoyl-[acyl-carrier protein] <=> But-2-enoyl-[acyl-carrier protein]. (3R)-3-Hydroxybutanoyl-[acyl-carrier protein] <=> But-2-enoyl-[acyl-carrier protein] + H2O (R04428, EC 4.2.1.59). Catalysed by 3-hydroxyacyl-[acyl-carrier protein] dehydratase / trans-2-decenoyl-[acyl-carrier protein] isomerase: fabA (PVT68_07950); 3-hydroxyacyl-[acyl-carrier-protein] dehydratase: fabZ (PVT68_17755).
4) But-2-enoyl-[acyl-carrier protein] <=> Butyryl-[acp]. Butyryl-[acp] + NAD+ <=> But-2-enoyl-[acyl-carrier protein] + NADH + H+ (R04429, EC 1.3.1.9). Catalysed by enoyl-[acyl-carrier protein] reductase / trans-2-enoyl-CoA reductase (NAD+): PVT68_06985.
5) Butyryl-[acp] + Malonyl-[acyl-carrier protein] <=> 3-Oxohexanoyl-[acp]. Butyryl-[acp] + Malonyl-[acyl-carrier protein] <=> 3-Oxohexanoyl-[acp] + CO2 + Acyl-carrier protein (R04952, EC 2.3.1.179, 2.3.1.41). Catalysed by 3-oxoacyl-[acyl-carrier-protein] synthase I: fabB, PVT68_10870; 3-oxoacyl-[acyl-carrier-protein] synthase II: fabF, PVT68_10855.
6) 3-Oxohexanoyl-[acp] <=> (3R)-3-Hydroxyhexanoyl-[acyl-carrier protein]. (3R)-3-Hydroxyhexanoyl-[acyl-carrier protein] + NADP+ <=> 3-Oxohexanoyl-[acp] + NADPH + H+ (R04953, EC 1.1.1.100). Catalysed by 3-oxoacyl-[acyl-carrier protein] reductase: fabG, PVT68_04900, PVT68_18100.
7) (3R)-3-Hydroxyhexanoyl-[acyl-carrier protein] <=> trans-Hex-2-enoyl-[acp]. (3R)-3-Hydroxyhexanoyl-[acyl-carrier protein] <=> trans-Hex-2-enoyl-[acp] + H2O (R04954, EC 4.2.1.59). Catalysed by 3-hydroxyacyl-[acyl-carrier protein] dehydratase / trans-2-decenoyl-[acyl-carrier protein] isomerase: fabA; 3-hydroxyacyl-[acyl-carrier-protein] dehydratase: fabZ.
8) trans-Hex-2-enoyl-[acp] <=> Hexanoyl-[acp]. Hexanoyl-[acp] + NAD+ <=> trans-Hex-2-enoyl-[acp] + NADH + H+ (R04955, EC 1.3.1.9). Catalysed by enoyl-[acyl-carrier protein] reductase / trans-2-enoyl-CoA reductase (NAD+): PVT68_06985.
9) Hexanoyl-[acp] + Malonyl-[acyl-carrier protein] <=> 3-Oxooctanoyl-[acp]. Hexanoyl-[acp] + Malonyl-[acyl-carrier protein] <=> 3-Oxooctanoyl-[acp] + CO2 + Acyl-carrier protein (R04957, EC 2.3.1.179, 2.3.1.41). Catalysed by 3-oxoacyl-[acyl-carrier-protein] synthase I: fabB, PVT68_10870; 3-oxoacyl-[acyl-carrier-protein] synthase II: fabF, PVT68_10855.
10) 3-Oxooctanoyl-[acp] <=> (3R)-3-Hydroxyoctanoyl-[acyl-carrier protein]. (3R)-3-Hydroxyoctanoyl-[acyl-carrier protein] + NADP+ <=> 3-Oxooctanoyl-[acp] + NADPH + H+ (R04536, EC 1.1.1.100). Catalysed by 3-oxoacyl-[acyl-carrier protein] reductase: fabG, PVT68_04900, PVT68_18100.
11) (3R)-3-Hydroxyoctanoyl-[acyl-carrier protein] <=> trans-Oct-2-enoyl-[acp]. (3R)-3-Hydroxyoctanoyl-[acyl-carrier protein] <=> trans-Oct-2-enoyl-[acp] + H2O (R04537, EC 4.2.1.59). Catalysed by 3-hydroxyacyl-[acyl-carrier protein] dehydratase / trans-2-decenoyl-[acyl-carrier protein] isomerase: fabA; 3-hydroxyacyl-[acyl-carrier-protein] dehydratase: fabZ.
12) trans-Oct-2-enoyl-[acp] <=> Octanoyl-[acp]. Octanoyl-[acp] + NAD+ <=> trans-Oct-2-enoyl-[acp] + NADH + H+ (R04958, EC 1.3.1.9). Catalysed by enoyl-[acyl-carrier protein] reductase / trans-2-enoyl-CoA reductase (NAD+): PVT68_06985.
13) Octanoyl-[acp] + Malonyl-[acyl-carrier protein] <=> 3-Oxodecanoyl-[acp]. Octanoyl-[acp] + Malonyl-[acyl-carrier protein] <=> 3-Oxodecanoyl-[acp] + CO2 + Acyl-carrier protein (R04960, EC 2.3.1.179, 2.3.1.41). Catalysed by 3-oxoacyl-[acyl-carrier-protein] synthase I: fabB, PVT68_10870; 3-oxoacyl-[acyl-carrier-protein] synthase II: fabF, PVT68_10855.
14) 3-Oxodecanoyl-[acp] <=> (3R)-3-Hydroxydecanoyl-[acyl-carrier protein]. (3R)-3-Hydroxydecanoyl-[acyl-carrier protein] + NADP+ <=> 3-Oxodecanoyl-[acp] + NADPH (R04534, EC 1.1.1.100). Catalysed by 3-oxoacyl-[acyl-carrier protein] reductase: fabG, PVT68_04900, PVT68_18100.
15) (3R)-3-Hydroxydecanoyl-[acyl-carrier protein] <=> trans-Dec-2-enoyl-[acp]. (3R)-3-Hydroxydecanoyl-[acyl-carrier protein] <=> trans-Dec-2-enoyl-[acp] + H2O (R04535, EC 4.2.1.59). Catalysed by 3-hydroxyacyl-[acyl-carrier protein] dehydratase / trans-2-decenoyl-[acyl-carrier protein] isomerase: fabA; 3-hydroxyacyl-[acyl-carrier-protein] dehydratase: fabZ.
16) trans-Dec-2-enoyl-[acp] <=> Decanoyl-[acp]. Decanoyl-[acp] + NAD+ <=> trans-Dec-2-enoyl-[acp] + NADH + H+ (R04961, EC 1.3.1.9). Catalysed by enoyl-[acyl-carrier protein] reductase / trans-2-enoyl-CoA reductase (NAD+): PVT68_06985.
17) Decanoyl-[acp] + Malonyl-[acyl-carrier protein] <=> 3-Oxododecanoyl-[acp]. Decanoyl-[acp] + Malonyl-[acyl-carrier protein] <=> 3-Oxododecanoyl-[acp] + CO2 + Acyl-carrier protein (R04963, EC 2.3.1.179, 2.3.1.41). Catalysed by 3-oxoacyl-[acyl-carrier-protein] synthase I: fabB, PVT68_10870; 3-oxoacyl-[acyl-carrier-protein] synthase II: fabF, PVT68_10855.
18) 3-Oxododecanoyl-[acp] <=> (3R)-3-Hydroxydodecanoyl-[acyl-carrier protein]. (3R)-3-Hydroxydodecanoyl-[acyl-carrier protein] + NADP+ <=> 3-Oxododecanoyl-[acp] + NADPH + H+ (R04964, EC 1.1.1.100). Catalysed by 3-oxoacyl-[acyl-carrier protein] reductase: fabG, PVT68_04900, PVT68_18100.
19) (3R)-3-Hydroxydodecanoyl-[acyl-carrier protein] <=> trans-Dodec-2-enoyl-[acp]. (3R)-3-Hydroxydodecanoyl-[acyl-carrier protein] <=> trans-Dodec-2-enoyl-[acp] + H2O (R04965, EC 4.2.1.59). Catalysed by 3-hydroxyacyl-[acyl-carrier protein] dehydratase / trans-2-decenoyl-[acyl-carrier protein] isomerase: fabA; 3-hydroxyacyl-[acyl-carrier-protein] dehydratase: fabZ.
20) trans-Dodec-2-enoyl-[acp] <=> Dodecanoyl-[acyl-carrier protein]. Dodecanoyl-[acyl-carrier protein] + NAD+ <=> trans-Dodec-2-enoyl-[acp] + NADH + H+ (R04724, EC 1.3.1.9). Catalysed by enoyl-[acyl-carrier protein] reductase / trans-2-enoyl-CoA reductase (NAD+): PVT68_06985.
21) Dodecanoyl-[acyl-carrier protein] + Malonyl-[acyl-carrier protein] <=> 3-Oxotetradecanoyl-[acp]. Dodecanoyl-[acyl-carrier protein] + Malonyl-[acyl-carrier protein] <=> 3-Oxotetradecanoyl-[acp] + CO2 + Acyl-carrier protein (R04726, EC 2.3.1.179, 2.3.1.41). Catalysed by 3-oxoacyl-[acyl-carrier-protein] synthase I: fabB, PVT68_10870; 3-oxoacyl-[acyl-carrier-protein] synthase II: fabF, PVT68_10855.
22) 3-Oxotetradecanoyl-[acp] <=> (3R)-3-Hydroxytetradecanoyl-[acyl-carrier protein]. (3R)-3-Hydroxytetradecanoyl-[acyl-carrier protein] + NADP+ <=> 3-Oxotetradecanoyl-[acp] + NADPH + H+ (R04566, EC 1.1.1.100). Catalysed by 3-oxoacyl-[acyl-carrier protein] reductase: fabG, PVT68_04900, PVT68_18100.
23) (3R)-3-Hydroxytetradecanoyl-[acyl-carrier protein] <=> trans-Tetradec-2-enoyl-[acp]. (3R)-3-Hydroxytetradecanoyl-[acyl-carrier protein] <=> trans-Tetradec-2-enoyl-[acp] + H2O (R04568, EC 4.2.1.59). Catalysed by 3-hydroxyacyl-[acyl-carrier protein] dehydratase / trans-2-decenoyl-[acyl-carrier protein] isomerase: fabA; 3-hydroxyacyl-[acyl-carrier-protein] dehydratase: fabZ.
24) trans-Tetradec-2-enoyl-[acp] <=> Tetradecanoyl-[acp]. Tetradecanoyl-[acp] + NAD+ <=> trans-Tetradec-2-enoyl-[acp] + NADH + H+ (R04966, EC 1.3.1.9). Catalysed by enoyl-[acyl-carrier protein] reductase / trans-2-enoyl-CoA reductase (NAD+): PVT68_06985.
25) Tetradecanoyl-[acp] + Malonyl-[acyl-carrier protein] <=> 3-Oxohexadecanoyl-[acp]. Tetradecanoyl-[acp] + Malonyl-[acyl-carrier protein] <=> 3-Oxohexadecanoyl-[acp] + CO2 + Acyl-carrier protein (R04968, EC 2.3.1.179, 2.3.1.41). Catalysed by 3-oxoacyl-[acyl-carrier-protein] synthase I: fabB, PVT68_10870; 3-oxoacyl-[acyl-carrier-protein] synthase II: fabF, PVT68_10855.
26) 3-Oxohexadecanoyl-[acp] <=> (3R)-3-Hydroxypalmitoyl-[acyl-carrier protein]. (3R)-3-Hydroxypalmitoyl-[acyl-carrier protein] + NADP+ <=> 3-Oxohexadecanoyl-[acp] + NADPH + H+ (R04543, EC 1.1.1.100). Catalysed by 3-oxoacyl-[acyl-carrier protein] reductase: fabG, PVT68_04900, PVT68_18100.
27) (3R)-3-Hydroxypalmitoyl-[acyl-carrier protein] <=> trans-Hexadec-2-enoyl-[acp]. (3R)-3-Hydroxypalmitoyl-[acyl-carrier protein] <=> trans-Hexadec-2-enoyl-[acp] + H2O (R04544, EC 4.2.1.59). Catalysed by 3-hydroxyacyl-[acyl-carrier protein] dehydratase / trans-2-decenoyl-[acyl-carrier protein] isomerase: fabA; 3-hydroxyacyl-[acyl-carrier-protein] dehydratase: fabZ.
28) trans-Hexadec-2-enoyl-[acp] <=> Hexadecanoyl-[acp]. Hexadecanoyl-[acp] + NAD+ <=> trans-Hexadec-2-enoyl-[acp] + NADH + H+ (R04969, EC 1.3.1.9). Catalysed by enoyl-[acyl-carrier protein] reductase / trans-2-enoyl-CoA reductase (NAD+): PVT68_06985.

## beta-Oxidation (module M00087, complete in this genome)
1) Palmitoyl-CoA <=> trans-Hexadec-2-enoyl-CoA. Palmitoyl-CoA + FAD <=> trans-Hexadec-2-enoyl-CoA + FADH2 (R01279, EC 1.3.8.7, 1.3.8.8, 1.3.99.-). Catalysed by acyl-CoA dehydrogenase: PVT68_03835, PVT68_17475; long-chain-acyl-CoA dehydrogenase: PVT68_03865, PVT68_03905, PVT68_03930, PVT68_14240; acyl-CoA dehydrogenase: PVT68_01805.
2) trans-Hexadec-2-enoyl-CoA <=> (S)-3-Hydroxyhexadecanoyl-CoA. (S)-3-Hydroxyhexadecanoyl-CoA <=> trans-Hexadec-2-enoyl-CoA + H2O (R04738, EC 4.2.1.17). Catalysed by 3-hydroxyacyl-CoA dehydrogenase / enoyl-CoA hydratase / 3-hydroxybutyryl-CoA epimerase: PVT68_03870; 3-hydroxyacyl-CoA dehydrogenase / enoyl-CoA hydratase / 3-hydroxybutyryl-CoA epimerase / enoyl-CoA isomerase: fadB (PVT68_03530).
3) (S)-3-Hydroxyhexadecanoyl-CoA <=> 3-Oxopalmitoyl-CoA. (S)-3-Hydroxyhexadecanoyl-CoA + NAD+ <=> 3-Oxopalmitoyl-CoA + NADH + H+ (R04737, EC 1.1.1.35). Catalysed by 3-hydroxyacyl-CoA dehydrogenase / enoyl-CoA hydratase / 3-hydroxybutyryl-CoA epimerase: PVT68_03870; 3-hydroxyacyl-CoA dehydrogenase / enoyl-CoA hydratase / 3-hydroxybutyryl-CoA epimerase / enoyl-CoA isomerase: fadB.
4) 3-Oxopalmitoyl-CoA <=> Tetradecanoyl-CoA + Acetyl-CoA. Tetradecanoyl-CoA + Acetyl-CoA <=> CoA + 3-Oxopalmitoyl-CoA (R03991, EC 2.3.1.16). Catalysed by acetyl-CoA acyltransferase: fadA (PVT68_03525).
5) Tetradecanoyl-CoA <=> trans-Tetradec-2-enoyl-CoA. Tetradecanoyl-CoA + FAD <=> trans-Tetradec-2-enoyl-CoA + FADH2 (R03990, EC 1.3.8.7, 1.3.8.8, 1.3.99.-). Catalysed by acyl-CoA dehydrogenase: PVT68_03835, PVT68_17475; long-chain-acyl-CoA dehydrogenase: PVT68_03865, PVT68_03905, PVT68_03930, PVT68_14240; acyl-CoA dehydrogenase: PVT68_01805.
6) trans-Tetradec-2-enoyl-CoA <=> (S)-3-Hydroxytetradecanoyl-CoA. (S)-3-Hydroxytetradecanoyl-CoA <=> trans-Tetradec-2-enoyl-CoA + H2O (R04740, EC 4.2.1.17). Catalysed by 3-hydroxyacyl-CoA dehydrogenase / enoyl-CoA hydratase / 3-hydroxybutyryl-CoA epimerase: PVT68_03870; 3-hydroxyacyl-CoA dehydrogenase / enoyl-CoA hydratase / 3-hydroxybutyryl-CoA epimerase / enoyl-CoA isomerase: fadB.
7) (S)-3-Hydroxytetradecanoyl-CoA <=> 3-Oxotetradecanoyl-CoA. (S)-3-Hydroxytetradecanoyl-CoA + NAD+ <=> 3-Oxotetradecanoyl-CoA + NADH (R04739, EC 1.1.1.35). Catalysed by 3-hydroxyacyl-CoA dehydrogenase / enoyl-CoA hydratase / 3-hydroxybutyryl-CoA epimerase: PVT68_03870; 3-hydroxyacyl-CoA dehydrogenase / enoyl-CoA hydratase / 3-hydroxybutyryl-CoA epimerase / enoyl-CoA isomerase: fadB.
8) 3-Oxotetradecanoyl-CoA <=> Lauroyl-CoA + Acetyl-CoA. Lauroyl-CoA + Acetyl-CoA <=> CoA + 3-Oxotetradecanoyl-CoA (R03858, EC 2.3.1.16). Catalysed by acetyl-CoA acyltransferase: fadA.
9) Lauroyl-CoA <=> 2-trans-Dodecenoyl-CoA. Lauroyl-CoA + FAD <=> 2-trans-Dodecenoyl-CoA + FADH2 (R03857, EC 1.3.8.7, 1.3.8.8, 1.3.99.-). Catalysed by acyl-CoA dehydrogenase: PVT68_03835, PVT68_17475; long-chain-acyl-CoA dehydrogenase: PVT68_03865, PVT68_03905, PVT68_03930, PVT68_14240; acyl-CoA dehydrogenase: PVT68_01805.
10) 2-trans-Dodecenoyl-CoA <=> (S)-3-Hydroxydodecanoyl-CoA. (S)-3-Hydroxydodecanoyl-CoA <=> 2-trans-Dodecenoyl-CoA + H2O (R04170, EC 4.2.1.17). Catalysed by 3-hydroxyacyl-CoA dehydrogenase / enoyl-CoA hydratase / 3-hydroxybutyryl-CoA epimerase: PVT68_03870; 3-hydroxyacyl-CoA dehydrogenase / enoyl-CoA hydratase / 3-hydroxybutyryl-CoA epimerase / enoyl-CoA isomerase: fadB.
11) (S)-3-Hydroxydodecanoyl-CoA <=> 3-Oxododecanoyl-CoA. (S)-3-Hydroxydodecanoyl-CoA + NAD+ <=> 3-Oxododecanoyl-CoA + NADH + H+ (R04741, EC 1.1.1.35). Catalysed by 3-hydroxyacyl-CoA dehydrogenase / enoyl-CoA hydratase / 3-hydroxybutyryl-CoA epimerase: PVT68_03870; 3-hydroxyacyl-CoA dehydrogenase / enoyl-CoA hydratase / 3-hydroxybutyryl-CoA epimerase / enoyl-CoA isomerase: fadB.
12) 3-Oxododecanoyl-CoA <=> Decanoyl-CoA + Acetyl-CoA. Decanoyl-CoA + Acetyl-CoA <=> CoA + 3-Oxododecanoyl-CoA (R04742, EC 2.3.1.16). Catalysed by acetyl-CoA acyltransferase: fadA.
13) Decanoyl-CoA <=> trans-Dec-2-enoyl-CoA. Decanoyl-CoA + FAD <=> trans-Dec-2-enoyl-CoA + FADH2 (R04754, EC 1.3.8.7, 1.3.8.8, 1.3.99.-). Catalysed by acyl-CoA dehydrogenase: PVT68_03835, PVT68_17475; long-chain-acyl-CoA dehydrogenase: PVT68_03865, PVT68_03905, PVT68_03930, PVT68_14240; acyl-CoA dehydrogenase: PVT68_01805.
14) trans-Dec-2-enoyl-CoA <=> (S)-Hydroxydecanoyl-CoA. (S)-Hydroxydecanoyl-CoA <=> trans-Dec-2-enoyl-CoA + H2O (R04744, EC 4.2.1.17). Catalysed by 3-hydroxyacyl-CoA dehydrogenase / enoyl-CoA hydratase / 3-hydroxybutyryl-CoA epimerase: PVT68_03870; 3-hydroxyacyl-CoA dehydrogenase / enoyl-CoA hydratase / 3-hydroxybutyryl-CoA epimerase / enoyl-CoA isomerase: fadB.
15) (S)-Hydroxydecanoyl-CoA <=> 3-Oxodecanoyl-CoA. Reaction R04743. No gene is listed for this step.
16) 3-Oxodecanoyl-CoA <=> Octanoyl-CoA + Acetyl-CoA. Octanoyl-CoA + Acetyl-CoA <=> CoA + 3-Oxodecanoyl-CoA (R03778, EC 2.3.1.16). Catalysed by acetyl-CoA acyltransferase: fadA.
17) Octanoyl-CoA <=> trans-Oct-2-enoyl-CoA. Octanoyl-CoA + FAD <=> trans-Oct-2-enoyl-CoA + FADH2 (R03777, EC 1.3.8.7, 1.3.8.8, 1.3.99.-). Catalysed by acyl-CoA dehydrogenase: PVT68_03835, PVT68_17475; long-chain-acyl-CoA dehydrogenase: PVT68_03865, PVT68_03905, PVT68_03930, PVT68_14240; acyl-CoA dehydrogenase: PVT68_01805.
18) trans-Oct-2-enoyl-CoA <=> (S)-3-Hydroxyoctanoyl-CoA. (S)-3-Hydroxyoctanoyl-CoA <=> trans-Oct-2-enoyl-CoA + H2O (R04746, EC 4.2.1.17). Catalysed by 3-hydroxyacyl-CoA dehydrogenase / enoyl-CoA hydratase / 3-hydroxybutyryl-CoA epimerase: PVT68_03870; 3-hydroxyacyl-CoA dehydrogenase / enoyl-CoA hydratase / 3-hydroxybutyryl-CoA epimerase / enoyl-CoA isomerase: fadB.
19) (S)-3-Hydroxyoctanoyl-CoA <=> 3-Oxooctanoyl-CoA. (S)-3-Hydroxyoctanoyl-CoA + NAD+ <=> 3-Oxooctanoyl-CoA + NADH + H+ (R04745, EC 1.1.1.35). Catalysed by 3-hydroxyacyl-CoA dehydrogenase / enoyl-CoA hydratase / 3-hydroxybutyryl-CoA epimerase: PVT68_03870; 3-hydroxyacyl-CoA dehydrogenase / enoyl-CoA hydratase / 3-hydroxybutyryl-CoA epimerase / enoyl-CoA isomerase: fadB.
20) 3-Oxooctanoyl-CoA <=> Hexanoyl-CoA + Acetyl-CoA. Hexanoyl-CoA + Acetyl-CoA <=> CoA + 3-Oxooctanoyl-CoA (R04747, EC 2.3.1.16). Catalysed by acetyl-CoA acyltransferase: fadA.
21) Hexanoyl-CoA <=> trans-Hex-2-enoyl-CoA. Hexanoyl-CoA + FAD <=> trans-Hex-2-enoyl-CoA + FADH2 (R04751, EC 1.3.8.7, 1.3.8.8, 1.3.99.-). Catalysed by acyl-CoA dehydrogenase: PVT68_03835, PVT68_17475; long-chain-acyl-CoA dehydrogenase: PVT68_03865, PVT68_03905, PVT68_03930, PVT68_14240; acyl-CoA dehydrogenase: PVT68_01805.
22) trans-Hex-2-enoyl-CoA <=> (S)-Hydroxyhexanoyl-CoA. (S)-Hydroxyhexanoyl-CoA <=> trans-Hex-2-enoyl-CoA + H2O (R04749, EC 4.2.1.17). Catalysed by 3-hydroxyacyl-CoA dehydrogenase / enoyl-CoA hydratase / 3-hydroxybutyryl-CoA epimerase: PVT68_03870; 3-hydroxyacyl-CoA dehydrogenase / enoyl-CoA hydratase / 3-hydroxybutyryl-CoA epimerase / enoyl-CoA isomerase: fadB.
23) (S)-Hydroxyhexanoyl-CoA <=> 3-Oxohexanoyl-CoA. (S)-Hydroxyhexanoyl-CoA + NAD+ <=> 3-Oxohexanoyl-CoA + NADH + H+ (R04748, EC 1.1.1.35). Catalysed by 3-hydroxyacyl-CoA dehydrogenase / enoyl-CoA hydratase / 3-hydroxybutyryl-CoA epimerase: PVT68_03870; 3-hydroxyacyl-CoA dehydrogenase / enoyl-CoA hydratase / 3-hydroxybutyryl-CoA epimerase / enoyl-CoA isomerase: fadB.
24) 3-Oxohexanoyl-CoA <=> Butanoyl-CoA + Acetyl-CoA. Acetyl-CoA + Butanoyl-CoA <=> CoA + 3-Oxohexanoyl-CoA (R01177, EC 2.3.1.16, 2.3.1.9). Catalysed by acetyl-CoA C-acetyltransferase: PVT68_03875, PVT68_06565, PVT68_17505; acetyl-CoA acyltransferase: fadA.
25) Butanoyl-CoA <=> Crotonoyl-CoA. Butanoyl-CoA + FAD <=> FADH2 + Crotonoyl-CoA (R01175, EC 1.3.8.7, 1.3.99.-). Catalysed by acyl-CoA dehydrogenase: PVT68_03835, PVT68_17475; acyl-CoA dehydrogenase: PVT68_01805.
26) Crotonoyl-CoA <=> (S)-3-Hydroxybutanoyl-CoA. (S)-3-Hydroxybutanoyl-CoA <=> Crotonoyl-CoA + H2O (R03026, EC 4.2.1.17). Catalysed by 3-hydroxyacyl-CoA dehydrogenase / enoyl-CoA hydratase / 3-hydroxybutyryl-CoA epimerase: PVT68_03870; 3-hydroxyacyl-CoA dehydrogenase / enoyl-CoA hydratase / 3-hydroxybutyryl-CoA epimerase / enoyl-CoA isomerase: fadB.
27) (S)-3-Hydroxybutanoyl-CoA <=> Acetoacetyl-CoA. (S)-3-Hydroxybutanoyl-CoA + NAD+ <=> Acetoacetyl-CoA + NADH + H+ (R01975, EC 1.1.1.35). Catalysed by 3-hydroxyacyl-CoA dehydrogenase / enoyl-CoA hydratase / 3-hydroxybutyryl-CoA epimerase: PVT68_03870; 3-hydroxyacyl-CoA dehydrogenase / enoyl-CoA hydratase / 3-hydroxybutyryl-CoA epimerase / enoyl-CoA isomerase: fadB.
28) Acetoacetyl-CoA <=> Acetyl-CoA. 2 Acetyl-CoA <=> CoA + Acetoacetyl-CoA (R00238, EC 2.3.1.16, 2.3.1.9). Catalysed by acetyl-CoA C-acetyltransferase: PVT68_03875, PVT68_06565, PVT68_17505; acetyl-CoA acyltransferase: fadA.

## Tetrahydrofolate biosynthesis, GTP => THF (module M00126, complete in this genome)
1) GTP <=> Formamidopyrimidine nucleoside triphosphate. GTP + H2O <=> Formamidopyrimidine nucleoside triphosphate (R00428, EC 3.5.4.16). Catalysed by GTP cyclohydrolase IA: folE (PVT68_06025).
2) Formamidopyrimidine nucleoside triphosphate <=> 2,5-Diaminopyrimidine nucleoside triphosphate. Formamidopyrimidine nucleoside triphosphate + H2O <=> 2,5-Diaminopyrimidine nucleoside triphosphate + Formate (R05046, EC 3.5.4.16). Catalysed by GTP cyclohydrolase IA: folE.
3) 2,5-Diaminopyrimidine nucleoside triphosphate <=> 2,5-Diamino-6-(5'-triphosphoryl-3',4'-trihydroxy-2'-oxopentyl)-amino-4-oxopyrimidine (R05048, EC 3.5.4.16). Catalysed by GTP cyclohydrolase IA: folE.
4) 2,5-Diamino-6-(5'-triphosphoryl-3',4'-trihydroxy-2'-oxopentyl)-amino-4-oxopyrimidine <=> 7,8-Dihydroneopterin 3'-triphosphate. 7,8-Dihydroneopterin 3'-triphosphate + H2O <=> 2,5-Diamino-6-(5'-triphosphoryl-3',4'-trihydroxy-2'-oxopentyl)-amino-4-oxopyrimidine (R04639, EC 3.5.4.16). Catalysed by GTP cyclohydrolase IA: folE.
5) 7,8-Dihydroneopterin 3'-triphosphate <=> Dihydroneopterin phosphate. Reaction R04638. No gene is listed for this step.
6) Dihydroneopterin phosphate <=> 7,8-Dihydroneopterin. Reaction R04621. No gene is listed for this step.
Alternative to steps 5-6: 7,8-Dihydroneopterin 3'-triphosphate <=> 7,8-Dihydroneopterin. 7,8-Dihydroneopterin 3'-triphosphate + 3 H2O <=> 7,8-Dihydroneopterin + 3 Orthophosphate (R04620, EC 3.1.3.1). Catalysed by alkaline phosphatase: PVT68_12130, PVT68_13170; alkaline phosphatase D: PVT68_10465.
7) 7,8-Dihydroneopterin <=> 6-(Hydroxymethyl)-7,8-dihydropterin. 7,8-Dihydroneopterin <=> Glycolaldehyde + 6-(Hydroxymethyl)-7,8-dihydropterin (R03504, EC 4.1.2.25). Catalysed by 7,8-dihydroneopterin aldolase/epimerase/oxygenase: folB (PVT68_13720).
8) 6-(Hydroxymethyl)-7,8-dihydropterin <=> 6-Hydroxymethyl-7,8-dihydropterin diphosphate. ATP + 6-(Hydroxymethyl)-7,8-dihydropterin <=> AMP + 6-Hydroxymethyl-7,8-dihydropterin diphosphate (R03503, EC 2.7.6.3). Catalysed by 2-amino-4-hydroxy-6-hydroxymethyldihydropteridine diphosphokinase: folK (PVT68_06925), folK (PVT68_13725).
9) From the product of step 7: 6-(Hydroxymethyl)-7,8-dihydropterin <=> Dihydropteroate. 6-(Hydroxymethyl)-7,8-dihydropterin + 4-Aminobenzoate <=> Dihydropteroate + H2O (R03066, EC 2.5.1.15). Catalysed by dihydropteroate synthase: folP (PVT68_16025).
10) From the product of step 8: 6-Hydroxymethyl-7,8-dihydropterin diphosphate <=> Dihydropteroate. 6-Hydroxymethyl-7,8-dihydropterin diphosphate + 4-Aminobenzoate <=> Diphosphate + Dihydropteroate (R03067, EC 2.5.1.15). Catalysed by dihydropteroate synthase: folP.
11) Dihydropteroate <=> Dihydrofolate. ATP + Dihydropteroate + L-Glutamate <=> ADP + Orthophosphate + Dihydrofolate (R02237, EC 6.3.2.12, 6.3.2.17). Catalysed by dihydrofolate synthase / folylpolyglutamate synthase: folC (PVT68_05945).
12) Dihydrofolate <=> Tetrahydrofolate. Tetrahydrofolate + NAD+ <=> Dihydrofolate + NADH + H+ (R00936, EC 1.5.1.3). Catalysed by dihydrofolate reductase: PVT68_14420. Alternatively: Tetrahydrofolate + NADP+ <=> Dihydrofolate + NADPH + H+ (R00939, EC 1.5.1.3). Catalysed by dihydrofolate reductase: PVT68_14420.

## De novo purine biosynthesis, PRPP + glutamine => IMP (module M00048, complete in this genome)
1) 5-Phospho-alpha-D-ribose 1-diphosphate + L-Glutamine <=> 5-Phosphoribosylamine. 5-Phosphoribosylamine + Diphosphate + L-Glutamate <=> L-Glutamine + 5-Phospho-alpha-D-ribose 1-diphosphate + H2O (R01072, EC 2.4.2.14). Catalysed by amidophosphoribosyltransferase: purF (PVT68_05930).
2) 5-Phosphoribosylamine <=> 5'-Phosphoribosylglycinamide. ATP + 5-Phosphoribosylamine + Glycine <=> ADP + Orthophosphate + 5'-Phosphoribosylglycinamide (R04144, EC 6.3.4.13). Catalysed by phosphoribosylamine---glycine ligase: purD (PVT68_09505).
3) 5'-Phosphoribosylglycinamide <=> 5'-Phosphoribosyl-N-formylglycinamide. 10-Formyltetrahydrofolate + 5'-Phosphoribosylglycinamide <=> Tetrahydrofolate + 5'-Phosphoribosyl-N-formylglycinamide (R04325, EC 2.1.2.2). Catalysed by phosphoribosylglycinamide formyltransferase 1: purN (PVT68_05210). Alternatively: Formate + ATP + 5'-Phosphoribosylglycinamide <=> ADP + Orthophosphate + 5'-Phosphoribosyl-N-formylglycinamide (R06974, EC 6.3.1.21). Catalysed by phosphoribosylglycinamide formyltransferase 2: purT (PVT68_02630).
4) 5'-Phosphoribosyl-N-formylglycinamide <=> 2-(Formamido)-N1-(5'-phosphoribosyl)acetamidine. ATP + 5'-Phosphoribosyl-N-formylglycinamide + L-Glutamine + H2O <=> ADP + Orthophosphate + 2-(Formamido)-N1-(5'-phosphoribosyl)acetamidine + L-Glutamate (R04463, EC 6.3.5.3). Catalysed by phosphoribosylformylglycinamidine synthase: purL (PVT68_05055).
5) 2-(Formamido)-N1-(5'-phosphoribosyl)acetamidine <=> Aminoimidazole ribotide. ATP + 2-(Formamido)-N1-(5'-phosphoribosyl)acetamidine <=> ADP + Orthophosphate + Aminoimidazole ribotide (R04208, EC 6.3.3.1). Catalysed by phosphoribosylformylglycinamidine cyclo-ligase: purM (PVT68_05205).
6) Aminoimidazole ribotide <=> 5-Carboxyamino-1-(5-phospho-D-ribosyl)imidazole. ATP + Aminoimidazole ribotide + HCO3- <=> ADP + Orthophosphate + 5-Carboxyamino-1-(5-phospho-D-ribosyl)imidazole (R07404, EC 6.3.4.18). Catalysed by 5-(carboxyamino)imidazole ribonucleotide synthase: PVT68_11170.
7) 5-Carboxyamino-1-(5-phospho-D-ribosyl)imidazole <=> 1-(5-Phospho-D-ribosyl)-5-amino-4-imidazolecarboxylate (R07405, EC 5.4.99.18). Catalysed by 5-(carboxyamino)imidazole ribonucleotide mutase: purE (PVT68_11175).
8) 1-(5-Phospho-D-ribosyl)-5-amino-4-imidazolecarboxylate <=> 1-(5'-Phosphoribosyl)-5-amino-4-(N-succinocarboxamide)-imidazole. ATP + 1-(5-Phospho-D-ribosyl)-5-amino-4-imidazolecarboxylate + L-Aspartate <=> ADP + Orthophosphate + 1-(5'-Phosphoribosyl)-5-amino-4-(N-succinocarboxamide)-imidazole (R04591, EC 6.3.2.6). Catalysed by phosphoribosylaminoimidazole-succinocarboxamide synthase: PVT68_07075.
9) 1-(5'-Phosphoribosyl)-5-amino-4-(N-succinocarboxamide)-imidazole <=> 1-(5'-Phosphoribosyl)-5-amino-4-imidazolecarboxamide. 1-(5'-Phosphoribosyl)-5-amino-4-(N-succinocarboxamide)-imidazole <=> Fumarate + 1-(5'-Phosphoribosyl)-5-amino-4-imidazolecarboxamide (R04559, EC 4.3.2.2). Catalysed by adenylosuccinate lyase: purB (PVT68_01890).
10) 1-(5'-Phosphoribosyl)-5-amino-4-imidazolecarboxamide <=> 1-(5'-Phosphoribosyl)-5-formamido-4-imidazolecarboxamide. 10-Formyltetrahydrofolate + 1-(5'-Phosphoribosyl)-5-amino-4-imidazolecarboxamide <=> Tetrahydrofolate + 1-(5'-Phosphoribosyl)-5-formamido-4-imidazolecarboxamide (R04560, EC 2.1.2.3). Catalysed by phosphoribosylaminoimidazolecarboxamide formyltransferase / IMP cyclohydrolase: purH (PVT68_09500).
11) 1-(5'-Phosphoribosyl)-5-formamido-4-imidazolecarboxamide <=> IMP. IMP + H2O <=> 1-(5'-Phosphoribosyl)-5-formamido-4-imidazolecarboxamide (R01127, EC 3.5.4.10). Catalysed by phosphoribosylaminoimidazolecarboxamide formyltransferase / IMP cyclohydrolase: purH.

## Pentose phosphate pathway (Pentose phosphate cycle) (module M00004, complete in this genome)
1) beta-D-Glucose 6-phosphate <=> D-Glucono-1,5-lactone 6-phosphate. beta-D-Glucose 6-phosphate + NADP+ <=> D-Glucono-1,5-lactone 6-phosphate + NADPH + H+ (R02736, EC 1.1.1.363, 1.1.1.49). Catalysed by glucose-6-phosphate 1-dehydrogenase: zwf (PVT68_16900). Alternatively: beta-D-Glucose 6-phosphate + NAD+ <=> D-Glucono-1,5-lactone 6-phosphate + NADH + H+ (R10907, EC 1.1.1.363). Catalysed by glucose-6-phosphate 1-dehydrogenase: zwf.
2) D-Glucono-1,5-lactone 6-phosphate <=> 6-Phospho-D-gluconate. D-Glucono-1,5-lactone 6-phosphate + H2O <=> 6-Phospho-D-gluconate (R02035, EC 3.1.1.31). Catalysed by 6-phosphogluconolactonase: pgl (PVT68_16905).
3) 6-Phospho-D-gluconate <=> D-Ribulose 5-phosphate. 6-Phospho-D-gluconate + NADP+ <=> D-Ribulose 5-phosphate + CO2 + NADPH + H+ (R01528, EC 1.1.1.44). Catalysed by 6-phosphogluconate dehydrogenase: gndA (PVT68_00165). Alternatively: 6-Phospho-D-gluconate + NAD+ <=> D-Ribulose 5-phosphate + CO2 + NADH + H+ (R10221, EC 1.1.1.343). Catalysed by 6-phosphogluconate dehydrogenase: gndA.
4) D-Ribulose 5-phosphate <=> D-Xylulose 5-phosphate (R01529, EC 5.1.3.1). Catalysed by ribulose-phosphate 3-epimerase: rpe (PVT68_13825).
5) From the product of step 3: D-Ribulose 5-phosphate <=> D-Ribose 5-phosphate. D-Ribose 5-phosphate <=> D-Ribulose 5-phosphate (R01056, EC 5.3.1.6). Catalysed by ribose 5-phosphate isomerase A: rpiA (PVT68_14270); ribose 5-phosphate isomerase B: PVT68_06755.
6) D-Ribose 5-phosphate + D-Xylulose 5-phosphate <=> Sedoheptulose 7-phosphate + D-Glyceraldehyde 3-phosphate. Sedoheptulose 7-phosphate + D-Glyceraldehyde 3-phosphate <=> D-Ribose 5-phosphate + D-Xylulose 5-phosphate (R01641, EC 2.2.1.1). Catalysed by transketolase: tkt (PVT68_13270).
7) Sedoheptulose 7-phosphate + D-Glyceraldehyde 3-phosphate <=> D-Erythrose 4-phosphate + D-Fructose 6-phosphate (R08575, EC 2.2.1.2). Catalysed by transaldolase: tal (PVT68_13555), tal (PVT68_16635).
8) D-Erythrose 4-phosphate + D-Xylulose 5-phosphate <=> D-Fructose 6-phosphate + D-Glyceraldehyde 3-phosphate. D-Fructose 6-phosphate + D-Glyceraldehyde 3-phosphate <=> D-Erythrose 4-phosphate + D-Xylulose 5-phosphate (R01067, EC 2.2.1.1). Catalysed by transketolase: tkt.
9) D-Fructose 6-phosphate <=> alpha-D-Glucose 6-phosphate. alpha-D-Glucose 6-phosphate <=> D-Fructose 6-phosphate (R13199, EC 5.3.1.9). Catalysed by glucose-6-phosphate isomerase: pgi (PVT68_04420).
10) alpha-D-Glucose 6-phosphate <=> beta-D-Glucose 6-phosphate (R02739, EC 5.1.3.15, 5.3.1.9). Catalysed by glucose-6-phosphate 1-epimerase: PVT68_06950; glucose-6-phosphate isomerase: pgi.

## Citrate cycle (TCA cycle, Krebs cycle) (module M00009, complete in this genome)
1) Acetyl-CoA + Oxaloacetate <=> Citrate. Citrate + CoA <=> Acetyl-CoA + H2O + Oxaloacetate (R00351, EC 2.3.3.1, 2.3.3.5). Catalysed by citrate synthase: gltA (PVT68_17350); 2-methylcitrate synthase: prpC (PVT68_02790).
2) Citrate <=> Isocitrate. Citrate <=> cis-Aconitate + H2O (R01325, EC 4.2.1.3). Catalysed by aconitate hydratase 2 / 2-methylisocitrate dehydratase: acnB (PVT68_03300). Then: Isocitrate <=> cis-Aconitate + H2O (R01900, EC 4.2.1.3). Catalysed by aconitate hydratase 2 / 2-methylisocitrate dehydratase: acnB. Alternatively: Citrate <=> Isocitrate (R01324, EC 4.2.1.3). Catalysed by aconitate hydratase 2 / 2-methylisocitrate dehydratase: acnB.
3) Isocitrate <=> 2-Oxoglutarate. Isocitrate + NADP+ <=> Oxalosuccinate + NADPH + H+ (R01899, EC 1.1.1.42). Catalysed by isocitrate dehydrogenase: icd (PVT68_01910). Then: Oxalosuccinate <=> 2-Oxoglutarate + CO2 (R00268, EC 1.1.1.42). Catalysed by isocitrate dehydrogenase: icd. Alternatively: Isocitrate + NADP+ <=> 2-Oxoglutarate + CO2 + NADPH + H+ (R00267, EC 1.1.1.42). Catalysed by isocitrate dehydrogenase: icd.
4) 2-Oxoglutarate + Enzyme N6-(lipoyl)lysine => [Dihydrolipoyllysine-residue succinyltransferase] S-succinyldihydrolipoyllysine. 2-Oxoglutarate + Thiamin diphosphate <=> 3-Carboxy-1-hydroxypropyl-ThPP + CO2 (R00621, EC 1.2.4.2). Catalysed by 2-oxoglutarate dehydrogenase E1 component: PVT68_17375. Then: 3-Carboxy-1-hydroxypropyl-ThPP + Enzyme N6-(lipoyl)lysine <=> [Dihydrolipoyllysine-residue succinyltransferase] S-succinyldihydrolipoyllysine + Thiamin diphosphate (R03316, EC 1.2.4.2). Catalysed by 2-oxoglutarate dehydrogenase E1 component: PVT68_17375. Alternatively: 2-Oxoglutarate + Enzyme N6-(lipoyl)lysine <=> [Dihydrolipoyllysine-residue succinyltransferase] S-succinyldihydrolipoyllysine + CO2 (R01700, EC 1.2.4.2). Catalysed by 2-oxoglutarate dehydrogenase E1 component: PVT68_17375.
5) [Dihydrolipoyllysine-residue succinyltransferase] S-succinyldihydrolipoyllysine => Succinyl-CoA + Enzyme N6-(dihydrolipoyl)lysine. Succinyl-CoA + Enzyme N6-(dihydrolipoyl)lysine <=> CoA + [Dihydrolipoyllysine-residue succinyltransferase] S-succinyldihydrolipoyllysine (R02570, EC 2.3.1.61). Catalysed by 2-oxoglutarate dehydrogenase E2 component (dihydrolipoamide succinyltransferase): odhB (PVT68_17380).
6) Enzyme N6-(dihydrolipoyl)lysine <=> Enzyme N6-(lipoyl)lysine. Enzyme N6-(dihydrolipoyl)lysine + NAD+ <=> Enzyme N6-(lipoyl)lysine + NADH + H+ (R07618, EC 1.8.1.4). Catalysed by dihydrolipoyl dehydrogenase: lpdA (PVT68_17385).
7) Succinyl-CoA <=> Succinate. ATP + Succinate + CoA <=> ADP + Orthophosphate + Succinyl-CoA (R00405, EC 6.2.1.5). Catalysed by succinyl-CoA synthetase alpha subunit: sucD (PVT68_17395); succinyl-CoA synthetase beta subunit: sucC (PVT68_17390).
8) Succinate <=> Fumarate. Quinone + Succinate <=> Hydroquinone + Fumarate (R02164, EC 1.3.5.1). Catalysed by succinate dehydrogenase flavoprotein subunit: sdhA (PVT68_17365); succinate dehydrogenase iron-sulfur subunit: PVT68_17370; succinate dehydrogenase cytochrome b subunit: sdhC (PVT68_17355); succinate dehydrogenase membrane anchor subunit: sdhD (PVT68_17360).
9) Fumarate <=> (S)-Malate. (S)-Malate <=> Fumarate + H2O (R01082, EC 4.2.1.2). Catalysed by fumarate hydratase, class I: PVT68_05175; fumarate hydratase, class II: PVT68_03715.
10) (S)-Malate <=> Oxaloacetate. (S)-Malate + NAD+ <=> Oxaloacetate + NADH + H+ (R00342, EC 1.1.1.37). Catalysed by malate dehydrogenase: PVT68_01695.

## Valine/isoleucine biosynthesis, pyruvate => valine / 2-oxobutanoate => isoleucine (module M00019, complete in this genome)
1) Pyruvate <=> (S)-2-Acetolactate. (S)-2-Acetolactate + CO2 <=> 2 Pyruvate (R00226, EC 2.2.1.6). Catalysed by acetolactate synthase I/II/III large subunit: PVT68_05730, PVT68_07735; acetolactate synthase I/III small subunit: ilvN (PVT68_07730).
2) (S)-2-Acetolactate <=> 3-Hydroxy-3-methyl-2-oxobutanoic acid (R05071, EC 1.1.1.86). Catalysed by ketol-acid reductoisomerase: ilvC (PVT68_07725).
3) 3-Hydroxy-3-methyl-2-oxobutanoic acid => (R)-2,3-Dihydroxy-3-methylbutanoate. (R)-2,3-Dihydroxy-3-methylbutanoate + NADP+ <=> 3-Hydroxy-3-methyl-2-oxobutanoic acid + NADPH + H+ (R04440, EC 1.1.1.86). Catalysed by ketol-acid reductoisomerase: ilvC.
Alternative to steps 2-3: (S)-2-Acetolactate => (R)-2,3-Dihydroxy-3-methylbutanoate. (R)-2,3-Dihydroxy-3-methylbutanoate + NADP+ <=> (S)-2-Acetolactate + NADPH + H+ (R04439, EC 1.1.1.86). Catalysed by ketol-acid reductoisomerase: ilvC.
